SRR9219960.asm1 (Gibbons-Lab/2021_microbiome_course_data): ATP-driven transport
Organism: an organism or community that the file does not name
12 reactions and 18 genes.
The model file names no subsystems; reactions are grouped by the subsystem or pathway that their identifiers have in BiGG, VMH, KEGG or MetaCyc, so a group may be only a fragment of its pathway.

reaction | equation | compartment | EC | gene rule | PMID
ARGabc: L-arginine transport via ABC system | L-Arginine [extracellular space] + ATP [cytosol] + H2O [cytosol] => ADP [cytosol] + L-Arginine [cytosol] + H+ [cytosol] + Phosphate [cytosol] | several | 3.6.3.21 | k141_10_10 or k141_10_11 or k141_125_34 or k141_196_23 or k141_196_24 or (k141_10_10 and k141_125_35 and k141_196_25) or (k141_125_34 and k141_125_35 and k141_125_36) | -
ASNabc: L-asparagine transport via ABC system | L-Asparagine [extracellular space] + ATP [cytosol] + H2O [cytosol] => ADP [cytosol] + L-Asparagine [cytosol] + H+ [cytosol] + Phosphate [cytosol] | several | - | k141_10_10 or k141_10_11 or k141_125_34 or k141_196_23 or k141_196_24 | -
GLYabc: Glycine transport via ABC system | ATP [cytosol] + Glycine [extracellular space] + H2O [cytosol] => ADP [cytosol] + Glycine [cytosol] + H+ [cytosol] + Phosphate [cytosol] | several | - | k141_10_10 or k141_10_11 or k141_125_34 or k141_196_23 or k141_196_24 | -
LYSabc: L-lysine transport via ABC system | ATP [cytosol] + H2O [cytosol] + L-Lysine [extracellular space] => ADP [cytosol] + H+ [cytosol] + L-Lysine [cytosol] + Phosphate [cytosol] | several | 3.6.3.21 | k141_10_10 or k141_10_11 or k141_125_34 or k141_196_23 or k141_196_24 or k141_196_25 | -
NAabc | ATP [cytosol] + H2O [cytosol] + Sodium [extracellular space] => ADP [cytosol] + H+ [cytosol] + Sodium [cytosol] + Phosphate [cytosol] | several | - | k141_12_8 or k141_6_11 | -
NO3abc | ATP [cytosol] + H2O [cytosol] + Nitrate [extracellular space] => ADP [cytosol] + H+ [cytosol] + Nitrate [cytosol] + Phosphate [cytosol] | several | - | k141_19_13 or (k141_19_13 and k141_19_14 and k141_19_15) | -
PHEabc | ATP [cytosol] + H2O [cytosol] + L-Phenylalanine [extracellular space] => ADP [cytosol] + H+ [cytosol] + L-Phenylalanine [cytosol] + Phosphate [cytosol] | several | - | k141_10_10 or k141_10_11 or k141_125_34 or k141_196_23 or k141_196_24 | -
RAFFabc: Raffinose transport via ABC system (import) | ATP [cytosol] + H2O [cytosol] + Raffinose [extracellular space] => ADP [cytosol] + H+ [cytosol] + Phosphate [cytosol] + Raffinose [cytosol] | several | - | k141_19_20 | -
SERabc: L-serine transport via ABC system | ATP [cytosol] + H2O [cytosol] + L-Serine [extracellular space] => ADP [cytosol] + H+ [cytosol] + Phosphate [cytosol] + L-Serine [cytosol] | several | - | k141_10_10 or k141_10_11 or k141_125_34 or k141_196_23 or k141_196_24 | -
THRabc: L-threonine transport via ABC system | ATP [cytosol] + H2O [cytosol] + L-Threonine [extracellular space] => ADP [cytosol] + H+ [cytosol] + Phosphate [cytosol] + L-Threonine [cytosol] | several | - | k141_10_10 or k141_10_11 or k141_125_34 or k141_196_23 or k141_196_24 or (k141_145_4 and k141_145_5 and k141_145_6 and k141_145_7) | -
TRPabc | ATP [cytosol] + H2O [cytosol] + L-Tryptophan [extracellular space] => ADP [cytosol] + H+ [cytosol] + Phosphate [cytosol] + L-Tryptophan [cytosol] | several | - | k141_10_10 or k141_10_11 or k141_125_34 or k141_196_23 or k141_196_24 | -
TYRabc | ATP [cytosol] + H2O [cytosol] + L-Tyrosine [extracellular space] => ADP [cytosol] + H+ [cytosol] + Phosphate [cytosol] + L-Tyrosine [cytosol] | several | - | k141_10_10 or k141_10_11 or k141_125_34 or k141_196_23 or k141_196_24 | -